Cardiolipin Biosynthesis CL(i-13:0/i-19:0/i-18:0/a-21:0)[rac] (SMP0474479)

Organism: Homo sapiens
Category: Metabolite Pathway / Metabolic

Summary:
Cardiolipin (CL) is an important component of the inner mitochondrial membrane where it constitutes about 20% of the total lipid composition. It is essential for the optimal function of numerous enzymes that are involved in mitochondrial energy metabolism (Wikipedia). Cardiolipin biosynthesis occurs mainly in the mitochondria, but there also exists an alternative synthesis route for CDP-diacylglycerol that takes place in the endoplasmic reticulum. This second route may supplement this pathway. All membrane-localized enzymes are coloured dark green in the image. First, dihydroxyacetone phosphate (or glycerone phosphate) from glycolysis is used by the cytosolic enzyme glycerol-3-phosphate dehydrogenase [NAD(+)] to synthesize sn-glycerol 3-phosphate. Second, the mitochondrial outer membrane enzyme glycerol-3-phosphate acyltransferase esterifies an acyl-group to the sn-1 position of sn-glycerol 3-phosphate to form 1-acyl-sn-glycerol 3-phosphate (lysophosphatidic acid or LPA). Third, the enzyme 1-acyl-sn-glycerol-3-phosphate acyltransferase converts LPA into phosphatidic acid (PA or 1,2-diacyl-sn-glycerol 3-phosphate) by esterifying an acyl-group to the sn-2 position of the glycerol backbone. PA is then transferred to the inner mitochondrial membrane to continue cardiolipin synthesis. Fourth, magnesium-dependent phosphatidate cytidylyltransferase catalyzes the conversion of PA into CDP-diacylglycerol. Fifth, CDP-diacylglycerol--glycerol-3-phosphate 3-phosphatidyltransferase synthesizes phosphatidylglycerophosphate (PGP). Sixth, phosphatidylglycerophosphatase and protein-tyrosine phosphatase dephosphorylates PGP to form phosphatidylglycerol (PG). Last, cardiolipin synthase catalyzes the synthesis of cardiolipin by transferring a phosphatidyl group from a second CDP-diacylglycerol to PG. It requires a divalent metal cation cofactor.

References:
PMID 16678169, PMID 21173190, PMID 22409430, PMID 16460752, PMID 24549054, PMID 7772607, PMID 14702039, PMID 17974005